One subsystem of KBase model GCF_000214095.2, a genome-scale metabolic model of Acidithiobacillus ferrivorans SS3: 10 reactions.
The model file names no subsystems; reactions are grouped by the subsystem or pathway that their identifiers have in BiGG, VMH, KEGG or MetaCyc, so a group may be only a fragment of its pathway.

1. LPS heptose kinase I (LPS core synthesis)
   ATP + heptosyl-heptosyl-kdo2-lipidA -> ADP + 4 H+ + phospho-heptosyl-heptosyl-kdo2-lipidA  (cytosol)

2. heptosyltransferase III (LPS core synthesis)
   ADP-L-glycero-D-manno-heptose + phospho-heptosyl-heptosyl-kdo2-lipidA -> ADP + heptosyl-phospho-heptosyl-heptosyl-kdo2-lipidA  (cytosol)

3. LPS heptose kinase II (LPS core synthesis)
   ATP + heptosyl-phospho-heptosyl-heptosyl-kdo2-lipidA -> ADP + H+ + phospho-heptosyl-phospho-heptosyl-heptosyl-kdo2-lipidA  (cytosol)

4. 3-deoxy-D-manno-octulosonic acid transferase III (LPS core biosynthesis)
   CMP-KDO + phospho-heptosyl-phospho-heptosyl-heptosyl-kdo2-lipidA -> CMP + H+ + kdo-phospho-heptosyl-phospho-heptosyl-heptosyl-kdo2-lipidA  (cytosol)

5. rhamnosyltransferase I (LPS core biosynthesis)
   4 H+ + dTDP-rhamnose + kdo-phospho-heptosyl-phospho-heptosyl-heptosyl-kdo2-lipidA -> dTDP + inner core oligosaccharide lipid A  (cytosol)

6. glucosyltransferase I (LPS core synthesis)
   UDP-glucose + inner core oligosaccharide lipid A -> UDP + 4 H+ + glucosyl-inner core oligosaccharide lipid A  (cytosol)

7. galactosyltransferase I (LPS core synthesis)
   UDP-glucose + glucosyl-inner core oligosaccharide lipid A -> UDP + galactosyl-glucosyl-inner core oligosaccharide lipid A  (cytosol)

8. glucosyltransferase II (LPS core synthesis)
   UDP-glucose + galactosyl-glucosyl-inner core oligosaccharide lipid A -> UDP + glucosyl-galactosyl-glucosyl-inner core oligosaccharide lipid A  (cytosol)

9. glucosyltransferase III (LPS core synthesis)
   UDP-glucose + glucosyl-galactosyl-glucosyl-inner core oligosaccharide lipid A -> UDP + glucosyl-glucosyl-galactosyl-glucosyl-inner core oligosaccharide lipid A  (cytosol)

10. heptosyltransferase IV (LPS core synthesis)
   ADP-L-glycero-D-manno-heptose + glucosyl-glucosyl-galactosyl-glucosyl-inner core oligosaccharide lipid A -> ADP + core oligosaccharide lipid A  (cytosol)

Subsystem: Lipopolysaccharide Biosynthesis / Recycling